AGORA2 Escherichia coli DEC8B: Pentose and glucuronate interconversions
Organism: Escherichia coli DEC8B
32 reactions and 52 genes.

- 2-Dehydro-3-deoxy-L-pentonate <=> glycolaldehyde + Pyruvate in the cytosol. 2-dehydro-3-deoxy-D-pentonate aldolase, encoded by WP_001198699.1.
- 2-Dehydro-3-deoxy-D-fuconate <=> (R)-lactaldehyde + Pyruvate in the cytosol. 2-Dehydro-3-deoxy-D-fuconate glycolaldehyde, encoded by WP_001198699.1.
- H+ + (R)-lactaldehyde + NADH <=> (R)-propane-1,2-diol + NAD+ in the cytosol. lacaldehyde reductase (R-propane-1,2-diol forming) (EC 1.1.1.77), encoded by ECDEC8B_RS08610 or WP_000009268.1 or WP_000013588.1. MetaNetX MNXR30684.
- H+ + (R)-lactaldehyde + NADPH <=> (R)-propane-1,2-diol + NADP+ in the cytosol. Lacaldehyde reductase (R-propane-1,2-diol forming), NADPH (EC 1.1.1.21), encoded by WP_001058807.1. MetaNetX MNXR15079.
- D-ribulose 5-phosphate(2-) <=> D-Arabinose 5-phosphate in the cytosol. arabinose-5-phosphate isomerase (EC 5.3.1.13), encoded by (ECDEC8B_RS14155 or ECDEC8B_RS08525) or ECDEC8B_RS08370. MetaNetX MNXR300.
- D-Arabinose + ATP <=> ADP + D-Arabinose 5-phosphate + H+ in the cytosol. ATP:D-arabinose 5-phosphotransferase, encoded by ECDEC8B_RS04165. MetaNetX MNXR8073.
- L-arabinitol + NAD+ <=> L-arabinose + H+ + NADH in the cytosol. L-Arabitol:NAD+ 1-oxidoreductase, encoded by WP_001058807.1.
- L-arabinitol + NADP+ <=> L-arabinose + H+ + NADPH in the cytosol. L-arabinitol:NADP oxidoreductase (EC 1.1.1.21), encoded by WP_001058807.1. MetaNetX MNXR757.
- L-arabinose <=> L-Ribulose in the cytosol. L-arabinose isomerase (EC 5.3.1.4), encoded by (WP_000151740.1 or ECDEC8B_RS24425) or (ECDEC8B_RS15910 or WP_001170683.1 or ECDEC8B_RS12450). MetaNetX MNXR5440.
- D-Altronate => 2-Dehydro-3-deoxy-D-gluconate + H2O in the cytosol. altronate hydrolase (EC 4.2.1.7), encoded by ECDEC8B_RS06675 or WP_001199376.1. MetaNetX MNXR686.
- 2-Dehydro-3-deoxy-D-gluconate + ATP => 2-Dehydro-3-deoxy-D-gluconate 6-phosphate + ADP + H+ in the cytosol. 2-dehydro-3-deoxygluconokinase (EC 2.7.1.178, 2.7.1.45), encoded by ECDEC8B_RS05190.
- 2-Dehydro-3-deoxy-D-gluconate + NAD+ <=> 2,5-Diketo-3-deoxy-D-gluconate + H+ + NADH in the cytosol. 2-deoxy-D-gluconate 3-dehydrogenase, encoded by ECDEC8B_RS08375 or WP_000603508.1.
- 2-Deoxy-D-gluconate + NAD+ <=> 3-Dehydro-2-deoxy-D-gluconate + H+ + NADH in the cytosol. 2-deoxy-D-gluconate 3-dehydrogenase, encoded by ECDEC8B_RS08375 or WP_000603508.1.
- D-ribose <=> D-ribulose in the cytosol. D ribose aldose ketose isomerase, encoded by ECDEC8B_RS17725. MetaNetX MNXR71594.
- L-Galactono-1,4-lactone + O2 <=> L-ascorbate + Hydrogen peroxide + H+ in the cytosol. L-Galactono-1,4-lactone:oxygen 3-oxidoreductase, encoded by WP_000853970.1.
- gamma-D-Galactonolactone + H2O <=> D-Galactonate + H+ in the cytosol. D-Galactono-1,4-lactone hydroxyacylhydrolase, encoded by WP_000635545.1.
- ATP + D-Galacturonate <=> ADP + D-Galacturonate 1-phosphate in the cytosol. ATP:D-galacturonate 1-phosphotransferase, encoded by WP_001369718.1.
- D-glucuronate <=> D-Fructuronate in the cytosol. glucuronate isomerase (D-glucuronate) (EC 5.3.1.12), encoded by (WP_000187442.1 or ECDEC8B_RS06670) or WP_000586499.1. MetaNetX MNXR2849.
- D-Mannonate + NAD+ <=> D-Fructuronate + H+ + NADH in the cytosol. Mannonate oxidoreductase (EC 1.1.1.57), encoded by (WP_000848225.1 or ECDEC8B_RS16515 or WP_000527750.1 or ECDEC8B_RS01035) or WP_000208201.1. MetaNetX MNXR3421.
- D-Galacturonate <=> D-Tagaturonate in the cytosol. glucuronate isomerase (D-galacturonate) (EC 5.3.1.12), encoded by (WP_000187442.1 or ECDEC8B_RS06670) or WP_000586499.1. MetaNetX MNXR84894.
- D-Altronate + NAD+ <=> H+ + NADH + D-Tagaturonate in the cytosol. tagaturonate reductase (EC 1.1.1.58), encoded by ECDEC8B_RS16645 or WP_000854615.1. MetaNetX MNXR4977.
- 3-keto-L-gulonate-6-phosphate + H+ => CO2 + L-Xylulose 5-phosphate in the cytosol. 3-keto-L-gulonate 6-phosphate decarboxylase (EC 4.1.1.85), encoded by ECDEC8B_RS01860. MetaNetX MNXR3177.
- L-Ribulose 5-phosphate <=> L-Xylulose 5-phosphate in the cytosol. L-ribulose-5-phosphate 3-epimerase (EC 5.1.3.22, 5.-.-.-), encoded by 868171.3.4245_38.peg or 868171.3.5112_37.peg. MetaNetX MNXR5347.
- D-Mannonate => 2-Dehydro-3-deoxy-D-gluconate + H2O in the cytosol. D-mannonate hydrolyase (EC 4.2.1.8), encoded by ECDEC8B_RS01040 or WP_000438591.1. MetaNetX MNXR3617.
- ATP + D-ribulose 5-phosphate(2-) <=> ADP + H+ + D-Ribulose 1,5-bisphosphate in the cytosol. ATP:D-ribulose-5-phosphate 1-phosphotransferase (EC 2.7.1.19), encoded by WP_001274680.1 or ECDEC8B_RS00690. MetaNetX MNXR8268.
- L-Ribulose 5-phosphate <=> D-xylulose 5-phosphate(2-) in the cytosol. L-ribulose-phosphate 4-epimerase (EC 5.1.3.4), encoded by WP_000888666.1 or ECDEC8B_RS24430 or WP_000893162.1. MetaNetX MNXR4588.
- ATP + L-xylulose <=> ADP + H+ + L-Xylulose 1-phosphate in the cytosol. Rhamnulokinase (EC 2.7.1.5), encoded by WP_000144043.1 or ECDEC8B_RS03210. MetaNetX MNXR73818.
- UDPglucose <=> H2O + UDP-4-dehydro-6-deoxy-D-glucose in the cytosol. UDP-glucose 4,6-hydro-lyase (UDP-4-dehydro-6-deoxy-D-glucose-forming), encoded by WP_000438591.1 or ECDEC8B_RS01040.
- H2O + 2 NAD+ + UDPglucose <=> 3 H+ + 2 NADH + UDP-D-glucuronate in the cytosol. UDPglucoseNAD+ oxidoreductase (EC 1.1.1.22), encoded by WP_000704787.1 or ECDEC8B_RS12475. MetaNetX MNXR70030.
- aldehydo-D-xylose <=> D-xylulose in the cytosol. xylose isomerase (EC 5.3.1.5), encoded by (WP_001149576.1 or ECDEC8B_RS04950) or (ECDEC8B_RS02525 or WP_000790010.1). MetaNetX MNXR93714.
- 3-dehydro-L-gulonate + NADP+ <=> (4R,5S)-4,5,6-trihydroxy-2,3-dioxohexanoate + H+ + NADPH in the cytosol. 3-Dehydro-L-gulonate:NAD+ 2-oxidoreductase (EC 1.1.1.130), encoded by ECDEC8B_RS04905 or ECDEC8B_RS04905. MetaNetX MNXR5409.
- (4R,5S)-4,5,6-trihydroxy-2,3-dioxohexanoate + H+ + NADH => 3-dehydro-L-gulonate + NAD+ in the cytosol. 2,3 dioxo-L-gulonate reductase (EC 1.1.1.-), encoded by ECDEC8B_RS04905 or ECDEC8B_RS04905. MetaNetX MNXR1722.